Purine and Pyrimidine Biosynthesis in an organism or community that the file does not name
Subsystem of O_splanchnicus (behzadk/ParaGEM), a genome-scale metabolic model of an organism or community that the file does not name. It holds 20 reactions and 22 genes.
The model file names no subsystems; reactions are grouped by the subsystem or pathway that their identifiers have in BiGG, VMH, KEGG or MetaCyc, so a group may be only a fragment of its pathway.

1. Adenylosuccinate synthase (ADSS), EC 6.3.4.4
   L-Aspartate + GTP + IMP → N6-(1,2-Dicarboxyethyl)-AMP + GDP + 2 H+ + Phosphate  (cytosol)
   Genes: ADY33145_1

2. Adenylsuccinate lyase (ADSL1r), EC 4.3.2.2
   N6-(1,2-Dicarboxyethyl)-AMP ⇌ AMP + Fumarate  (cytosol)
   Genes: ADY31987_1

3. Adenylosuccinate lyase (ADSL2r), EC 4.3.2.2
   (S)-2-[5-Amino-1-(5-phospho-D-ribosyl)imidazole-4-carboxamido]succinate ⇌ 5-Amino-1-(5-Phospho-D-ribosyl)imidazole-4-carboxamide + Fumarate  (cytosol)
   Genes: ADY31987_1

4. Phosphoribosylaminoimidazolecarboxamide formyltransferase (AICART), EC 2.1.2.3
   10-Formyltetrahydrofolate + 5-Amino-1-(5-Phospho-D-ribosyl)imidazole-4-carboxamide ⇌ 5-Formamido-1-(5-phospho-D-ribosyl)imidazole-4-carboxamide + 5,6,7,8-Tetrahydrofolate  (cytosol)
   Genes: ADY31805_1

5. Phosphoribosylglycinamide formyltransferase (GARFT), EC 2.1.2.2
   10-Formyltetrahydrofolate + N1-(5-Phospho-D-ribosyl)glycinamide ⇌ N2-Formyl-N1-(5-phospho-D-ribosyl)glycinamide + H+ + 5,6,7,8-Tetrahydrofolate  (cytosol)
   Genes: ADY33940_1

6. Phosphoribosylformylglycinamidine synthase (PRFGS), EC 6.3.5.3
   ATP + N2-Formyl-N1-(5-phospho-D-ribosyl)glycinamide + L-Glutamine + H2O → ADP + 2-(Formamido)-N1-(5-phospho-D-ribosyl)acetamidine + L-Glutamate + H+ + Phosphate  (cytosol)
   Genes: ADY31649_1

7. Phosphoribosylaminoimidazole synthase (PRAIS), EC 6.3.3.1
   ATP + 2-(Formamido)-N1-(5-phospho-D-ribosyl)acetamidine → ADP + 5-amino-1-(5-phospho-D-ribosyl)imidazole + 2 H+ + Phosphate  (cytosol)
   Genes: ADY34174_1

8. Aspartate carbamoyltransferase (ASPCT), EC 2.1.3.2
   L-Aspartate + Carbamoyl phosphate → N-Carbamoyl-L-aspartate + H+ + Phosphate  (cytosol)
   Genes: ADY33723_1 or ADY34189_1 or (ADY34189_1 and ADY34190_1)

9. Dihydroorotase (DHORTS), EC 3.5.2.3
   (S)-Dihydroorotate + H2O ⇌ N-Carbamoyl-L-aspartate + H+  (cytosol)
   Genes: ADY33177_1 or ADY33723_1

10. CTP synthase (glutamine) (CTPS2), EC 6.3.4.2
   ATP + L-Glutamine + H2O + UTP → ADP + CTP + L-Glutamate + 2 H+ + Phosphate  (cytosol)
   Genes: ADY34427_1

11. Dihydroorotic acid (menaquinone-8) (DHORD5)
   (S)-Dihydroorotate + Menaquinone 8 → Menaquinol 8 + Orotate  (cytosol)
   Genes: ADY31797_1 and ADY31798_1

12. Orotate phosphoribosyltransferase (ORPT), EC 2.4.2.10
   Orotidine 5'-phosphate + Diphosphate ⇌ Orotate + 5-Phospho-alpha-D-ribose 1-diphosphate  (cytosol)
   Genes: ADY33080_1

13. Glutamine phosphoribosyldiphosphate amidotransferase (GLUPRT), EC 2.4.2.14
   L-Glutamine + H2O + 5-Phospho-alpha-D-ribose 1-diphosphate → L-Glutamate + Diphosphate + 5-Phospho-beta-D-ribosylamine  (cytosol)
   Genes: ADY32263_1 or ADY34043_1

14. Phosphoribosylglycinamide synthase (PRAGSr), EC 6.3.4.13
   ATP + Glycine + 5-Phospho-beta-D-ribosylamine ⇌ ADP + N1-(5-Phospho-D-ribosyl)glycinamide + H+ + Phosphate  (cytosol)
   Genes: ADY33179_1

15. IMP dehydrogenase (IMPD), EC 1.1.1.205
   H2O + IMP + NAD+ → H+ + NADH + Xanthosine 5'-phosphate  (cytosol)
   Genes: ADY31733_1

16. GMP synthase (GMPS), EC 6.3.5.2
   ATP + Ammonium + Xanthosine 5'-phosphate → AMP + GMP + 2 H+ + Diphosphate  (cytosol)
   Genes: ADY31684_1

17. Guanylate kinase  GMPdATP (GK2), EC 2.7.4.8
   DATP + GMP ⇌ DADP + GDP  (cytosol)
   Genes: ADY33539_1

18. GMP synthase (GMPS2), EC 6.3.5.2
   ATP + L-Glutamine + H2O + Xanthosine 5'-phosphate → AMP + L-Glutamate + GMP + 2 H+ + Diphosphate  (cytosol)
   Genes: ADY31684_1

19. Orotidine-5'-phosphate decarboxylase (OMPDC), EC 4.1.1.23
   H+ + Orotidine 5'-phosphate → CO2 + UMP  (cytosol)
   Genes: ADY34099_1

20. Phosphoribosylaminoimidazolesuccinocarboxamide synthase (PRASCSi), EC 6.3.2.6
   5-amino-1-(5-phospho-D-ribosyl)imidazole-4-carboxylate + L-Aspartate + ATP → (S)-2-[5-Amino-1-(5-phospho-D-ribosyl)imidazole-4-carboxamido]succinate + ADP + H+ + Phosphate  (cytosol)
   Genes: ADY31344_1